One subsystem of Brevibacillus_laterosporus_GI-9_SEED_model (opencobra/COBRA.papers), a genome-scale metabolic model of Brevibacillus laterosporus: 9 reactions and 8 genes.
The model file names no subsystems; reactions are grouped by the subsystem or pathway that their identifiers have in BiGG, VMH, KEGG or MetaCyc, so a group may be only a fragment of its pathway.

- H2O + Acetyl-CoA + 3-Methyl-2-oxobutanoate → CoA + H+ + 2-Isopropylmalate in the cytosol_0. acetyl CoA 3 methyl 2 oxobutanoate C acetyltransferase thioester hydrolysing carboxymethyl forming (EC 2.3.3.13, 4.1.3.12), encoded by BLGI_RS04005 or BLGI_RS00580.
- 2-Isopropylmalate ⇌ H2O + 2-Isopropylmaleate in the cytosol_0. 2-Isopropylmalate hydro-lyase (EC 4.2.1.33), encoded by BLGI_RS08950 or BLGI_RS08945 or (BLGI_RS08945 and BLGI_RS08950).
- 3-Isopropylmalate ⇌ H2O + 2-Isopropylmaleate in the cytosol_0. 3-Isopropylmalate hydro-lyase (EC 4.2.1.33), encoded by BLGI_RS08950 or BLGI_RS08945 or (BLGI_RS08950 and BLGI_RS08945).
- 2-Aceto-2-hydroxybutanoate ⇌ (R)-3-Hydroxy-3-methyl-2-oxopentanoate in the cytosol_0. (S)-2-Aceto-2-hydroxybutanoate:NADP+ oxidoreductase (isomerizing) (EC 1.1.1.86, 5.4.99.3), encoded by BLGI_RS00585.
- NADP + 2,3-Dihydroxy-3-methylvalerate ⇌ NADPH + H+ + (R)-3-Hydroxy-3-methyl-2-oxopentanoate in the cytosol_0. 2 3 Dihydroxy 3 methylpentanoate NADP plus oxidoreductase isomerizing (EC 1.1.1.86), encoded by BLGI_RS00585.
- NAD + 3-Isopropylmalate ⇌ NADH + H+ + 2-isopropyl-3-oxosuccinate in the cytosol_0. 3-Isopropylmalate:NAD+ oxidoreductase (EC 1.1.1.85), encoded by BLGI_RS00575.
- H2O + NAD + L-Isoleucine ⇌ NADH + NH3 + H+ + 3MOP in the cytosol_0. L-Isoleucine:NAD+ oxidoreductase(deaminating) (EC 1.4.1.9), encoded by BLGI_RS18540.
- 2,3-Dihydroxy-3-methylvalerate → H2O + 3MOP in the cytosol_0. 2 3 Dihydroxy 3 methylpentanoate hydro lyase (EC 4.2.1.9), encoded by BLGI_RS11405.
- NADP + 2,3-Dihydroxy-isovalerate ⇌ NADPH + H+ + 2-Oxo-3-hydroxyisovalerate in the cytosol_0. 2 3 Dihydroxy 3 methylbutanoate NADP plus oxidoreductase isomerizing (EC 1.1.1.86), encoded by BLGI_RS00585.

Subsystem: Valine, leucine and isoleucine biosynthesis